SGB_021 (petemeng/metagenomics-best-practices): xylitol degradation
Organism: an organism or community that the file does not name
3 reactions and 2 genes.

1. Xylitol:NAD+ 2-oxidoreductase (D-xylulose-forming) (rxn01385_c0), EC 1.1.1.9
   NAD + Xylitol <-> H+ + NADH + D-Lyxulose  (cytosol)
   Genes: SGB_021__k141_45746_9

2. ATP:D-xylulose 5-phosphotransferase (rxn01199_c0), EC 2.7.1.17
   ATP + D-Lyxulose -> H+ + ADP + D-Xylulose5-phosphate  (cytosol)
   Genes: SGB_021__k141_37197_8

3. xylitol:NAD oxidoreductase (rxn04064_c0), EC 1.1.1.9
   NAD + Xylitol <-> H+ + NADH + L-Lyxulose  (cytosol)
   Genes: SGB_021__k141_45746_9

Genes: SGB_021__k141_37197_8, SGB_021__k141_45746_9